AA1 (Toepfer-Lab/C7-maize-syncom): Alanine and Aspartate Metabolism
Organism: an organism or community that the file does not name
9 reactions and 13 genes.
The model file names no subsystems; reactions are grouped by the subsystem or pathway that their identifiers have in BiGG, VMH, KEGG or MetaCyc, so a group may be only a fragment of its pathway.

reaction | equation | compartment | EC | gene rule | PMID
ALAR: Alanine racemase | L-Alanine <=> D-Alanine | cytosol | 5.1.1.1 | WP_079220489.1 or WP_079220878.1 or WP_079222256.1 | -
DAAD: D-Amino acid dehydrogenase | D-Alanine + Flavin adenine dinucleotide oxidized + H2O => Flavin adenine dinucleotide reduced + Ammonium + Pyruvate | cytosol | 1.4.99.1 | WP_079220488.1 | -
ALATA_L: L-alanine transaminase | 2-Oxoglutarate + L-Alanine <=> L-Glutamate + Pyruvate | cytosol | 2.6.1.2 | WP_079223263.1 or WP_079223444.1 | -
ASPTA: Aspartate transaminase | 2-Oxoglutarate + L-Aspartate <=> L-Glutamate + Oxaloacetate | cytosol | 2.6.1.1 | WP_079222489.1 or WP_079223263.1 or WP_079224493.1 | -
ASPR: Aspartate racemase | D-Aspartate <=> L-Aspartate | cytosol | 5.1.1.13 | WP_313419842.1 | -
ASNS1: Asparagine synthase (glutamine-hydrolysing) | L-Aspartate + ATP + L-Glutamine + H2O => AMP + L-Asparagine + L-Glutamate + H+ + Diphosphate | cytosol | 6.3.5.4 | WP_079221265.1 or WP_079222439.1 | -
ASNN: L-asparaginase | L-Asparagine + H2O => L-Aspartate + Ammonium | cytosol | 3.5.1.1, 3.5.1.38, 3.5.5.4 | WP_079220744.1 | -
ASNS2: Asparagine synthetase | L-Aspartate + ATP + Ammonium => AMP + L-Asparagine + H+ + Diphosphate | cytosol | 6.3.1.1, 6.3.5.4 | WP_079221265.1 | -
ASPO1: L-aspartate oxidase | L-Aspartate + H2O + O2 => Hydrogen peroxide + Ammonium + Oxaloacetate | cytosol | 1.4.3.16, 1.4.3.2 | WP_079221996.1 | -

Genes: WP_079220489.1, WP_079220878.1, WP_079222256.1, WP_079223263.1, WP_079223444.1, WP_079220744.1, WP_079221265.1, WP_079222439.1, WP_079221996.1, WP_313419842.1, WP_079222489.1, WP_079224493.1, WP_079220488.1